One subsystem of 34062.0 (lanl/friendlyNets), a genome-scale metabolic model of Faucicola osloensis: 5 reactions and 7 genes.
The model file names no subsystems; reactions are grouped by the subsystem or pathway that their identifiers have in BiGG, VMH, KEGG or MetaCyc, so a group may be only a fragment of its pathway.

- Cys-Gly + H2O <-> Glycine + L-Cysteine in the cytosol. L-cysteinylglycine dipeptidase (EC 3.4.11.1, 3.4.11.2, 3.4.11.23), encoded by AXE82_RS06850 [WP_062332920.1] or WP_228140547.1 or map [WP_062332270.1].
- ATP + Glycine + gamma-Glutamylcysteine -> ADP + Phosphate + GSH + H+ in the cytosol. gamma-L-Glutamyl-L-cysteine:glycine ligase (ADP-forming) (EC 6.3.2.3), encoded by gshB [WP_062332422.1].
- H2O2 + 2 GSH -> Oxidized glutathione + 2 H2O in the cytosol. Glutathione:hydrogen-peroxide oxidoreductase (EC 1.11.1.9), encoded by AXE82_RS09170 [WP_062333916.1].
- NADP + 2 GSH <-> NADPH + H+ + Oxidized glutathione in the cytosol. glutathione:NADP+ oxidoreductase (EC 1.6.4.2, 1.8.1.7), encoded by gorA [WP_062331416.1].
- L-Glutamate + L-Cysteine + ATP -> ADP + Phosphate + H+ + gamma-Glutamylcysteine in the cytosol. L-Glutamate:L-cysteine gamma-ligase (ADP-forming) (EC 6.3.2.2), encoded by gshA [WP_062333025.1].

Subsystem: Glutathione metabolism